One subsystem of AGORA2 Escherichia coli KTE181, a genome-scale metabolic model of Escherichia coli KTE181, version 2.01: 20 reactions and 16 genes.

1. 1-deoxy-D-xylulose 5-phosphate synthase, EC 4.1.3.37
   Glyceraldehyde 3-phosphate + H+ + Pyruvate -> CO2 + 1-deoxy-D-xylulose 5-phosphate  (cytosol)
   Genes: 1181727.3.5104.peg
   MetaNetX MNXR55306

2. 1-deoxy-D-xylulose reductoisomerase, reversible, EC 1.1.1.267
   1-deoxy-D-xylulose 5-phosphate + H+ + NADPH <-> 2-C-methyl-D-erythritol 4-phosphate + NADP+  (cytosol)
   Genes: A139_RS02195 or WP_000811923.1
   MetaNetX MNXR1818

3. 2-C-methyl-D-erythritol 4-phosphate cytidylyltransferase, EC 2.7.7.60
   2-C-methyl-D-erythritol 4-phosphate + CTP + H+ -> 4-(cytidine 5-diphospho)-2-C-methyl-D-erythritol + Diphosphate  (cytosol)
   Genes: A139_RS12010 or WP_000246141.1
   MetaNetX MNXR69431

4. 4-(cytidine 5-diphospho)-2-C-methyl-D-erythritol kinase, EC 2.7.1.148
   4-(cytidine 5-diphospho)-2-C-methyl-D-erythritol + ATP -> 2-phospho-4-(cytidine 5-diphospho)-2-C-methyl-D-erythritol + ADP + H+  (cytosol)
   Genes: A139_RS20375
   MetaNetX MNXR1102

5. 2-C-methyl-D-erythritol 2,4-cyclodiphosphate synthase, EC 4.6.1.12
   2-phospho-4-(cytidine 5-diphospho)-2-C-methyl-D-erythritol -> 2-C-methyl-D-erythritol 2,4-cyclodiphosphate + CMP  (cytosol)
   Genes: WP_001219242.1 or A139_RS12015
   MetaNetX MNXR3474

6. 2C-methyl-D-erythritol 2,4 cyclodiphosphate dehydratase, EC 1.17.7.1
   2-C-methyl-D-erythritol 2,4-cyclodiphosphate + NADH -> 1-hydroxy-2-methyl-2-(E)-butenyl 4-diphosphate + H2O + NAD+  (cytosol)
   Genes: A139_RS13115
   MetaNetX MNXR55700

7. 1-hydroxy-2-methyl-2-(E)-butenyl 4-diphosphate reductase (dmpp), EC 1.17.1.2
   1-hydroxy-2-methyl-2-(E)-butenyl 4-diphosphate + H+ + NADH -> Dimethylallyl diphosphate + H2O + NAD+  (cytosol)
   Genes: WP_001166395.1 or A139_RS02885
   MetaNetX MNXR68731

8. Dimethylallyl-diphosphate:aspulvinone-E dimethylallyltransferase
   Aspulvinone E + 2 Dimethylallyl diphosphate <-> Aspulvinone H + 2 Diphosphate  (cytosol)
   Genes: A139_RS04970

9. 4-hydroxy-3-methylbut-2-enyl diphosphate reductase (NADP), reversible, EC 1.17.1.2
   1-hydroxy-2-methyl-2-(E)-butenyl 4-diphosphate + H+ + NADPH <-> Dimethylallyl diphosphate + H2O + NADP+  (cytosol)
   Genes: A139_RS02885 or WP_001166395.1
   MetaNetX MNXR71767

10. dimethylallyl-diphosphate:leachianone-G 2-dimethylallyltransferase
   Dimethylallyl diphosphate + Leachianone G <-> Diphosphate + Sophoraflavanone G  (cytosol)
   Genes: A139_RS04345

11. dimethylallyl-diphosphate:naringenin 8-dimethylallyltransferase
   Dimethylallyl diphosphate + Naringenin <-> Flavaprenin + Diphosphate  (cytosol)
   Genes: A139_RS05555

12. 1-hydroxy-2-methyl-2-(E)-butenyl 4-diphosphate reductase (ipdp), EC 1.17.1.2
   1-hydroxy-2-methyl-2-(E)-butenyl 4-diphosphate + H+ + NADH -> H2O + Isopentenyl diphosphate + NAD+  (cytosol)
   Genes: A139_RS02885 or WP_001166395.1
   MetaNetX MNXR55660

13. geranylgeranyltranstransferase, EC 2.5.1.81
   2-trans,6-trans,10-trans-geranylgeranyl diphosphate(3-) + Isopentenyl diphosphate -> all-trans-Pentaprenyl diphosphate + Diphosphate  (cytosol)
   Genes: A139_RS09365
   MetaNetX MNXR71442

14. trans-pentaprenyltranstransferase, EC 2.5.1.90
   Isopentenyl diphosphate + all-trans-Pentaprenyl diphosphate -> all-trans-Hexaprenyl diphosphate + Diphosphate  (cytosol)
   Genes: A139_RS09365
   MetaNetX MNXR74519

15. trans-hexaprenyltranstransferase, EC 2.5.1.30
   all-trans-Hexaprenyl diphosphate + Isopentenyl diphosphate -> all-trans-Heptaprenyl diphosphate + Diphosphate  (cytosol)
   Genes: A139_RS09365
   MetaNetX MNXR69238

16. all-trans-Heptaprenyltransferase, EC 2.5.1.90
   all-trans-Heptaprenyl diphosphate + Isopentenyl diphosphate -> all-trans-Octaprenyl diphosphate + Diphosphate  (cytosol)
   Genes: A139_RS09365
   MetaNetX MNXR74518

17. prenyl transferase, EC 2.5.1.30
   Farnesyl diphosphate + 4 Isopentenyl diphosphate -> all-trans-Heptaprenyl diphosphate + 4 Diphosphate  (cytosol)

18. isopentenyl-diphosphateNAD(P)+ oxidoreductase, EC 1.17.1.2
   1-hydroxy-2-methyl-2-(E)-butenyl 4-diphosphate + H+ + NADPH -> H2O + Isopentenyl diphosphate + NADP+  (cytosol)
   Genes: A139_RS02885 or WP_001166395.1
   MetaNetX MNXR57060

19. S-prenyl-L-cysteine:oxygen oxidoreductase
   H2O + O2 + Prenyl-L-cysteine -> L-cysteine + Hydrogen peroxide + Prenal  (cytosol)
   Genes: WP_001305659.1

20. solanesyl-diphosphate:4-hydroxybenzoate nonaprenyltransferase
   4-hydroxybenzoate + all-trans-Nonaprenyl diphosphate; solanesyl diphosphate <-> Nonaprenyl-4-hydroxybenzoate + Diphosphate  (cytosol)
   Genes: A139_RS04970

Genes: A139_RS20375, A139_RS04970, WP_001166395.1, A139_RS02885, A139_RS02195, WP_000811923.1, 1181727.3.5104.peg, A139_RS09365, A139_RS04345, A139_RS13115, WP_001219242.1, A139_RS12015, A139_RS12010, WP_000246141.1, A139_RS05555, WP_001305659.1

Subsystem: Terpenoid backbone biosynthesis